pyrimidine ribonucleosides salvage I in Pseudoflavonifractor capillosus ATCC 29799
Subsystem of Generated by homology with MetaCyc database (JunGeng/Microbiota-D3), a genome-scale metabolic model of Pseudoflavonifractor capillosus ATCC 29799. It holds 3 reactions and 2 genes.

- ATP + cytidine → ADP + CMP + H+ in the system. cytidine kinase (EC 2.7.1.213), encoded by WP_006571587.1. Rhea 24675; KEGG R00513.
- cytidine + H+ + H2O → ammonium + uridine in the system. cytidine deaminase (EC 3.5.4.5), encoded by WP_006572950.1. Rhea 16069; KEGG R01878.
- ATP + uridine → ADP + H+ + UMP in the system. uridine kinase (EC 2.7.1.48), encoded by WP_006571587.1. Rhea 16826; KEGG R00964.